A KEGG organism pathway
Organism: Coprothermobacter proteolyticus (Prokaryotes > Bacteria > Coprothermobacterota > Coprothermobacter)
Genes are placed on KEGG's reference pathway by orthology. The organism may not use every step.

Reaction sequence 1:
1. alpha-D-Glucose => alpha-D-Glucose 6-phosphate. ATP + alpha-D-Glucose <=> ADP + alpha-D-Glucose 6-phosphate (R01786, EC 2.7.1.2). Catalysed by glucokinase: COPRO5265_0581.
2. alpha-D-Glucose 6-phosphate <=> D-Fructose 6-phosphate (R13199, EC 5.3.1.9). Catalysed by glucose/mannose-6-phosphate isomerase: COPRO5265_1302.
3. D-Fructose 6-phosphate => D-Fructose 1,6-bisphosphate. ATP + D-Fructose 6-phosphate <=> ADP + D-Fructose 1,6-bisphosphate (R00756, EC 2.7.1.11). Catalysed by 6-phosphofructokinase 1: COPRO5265_0862; ATP-dependent phosphofructokinase / diphosphate-dependent phosphofructokinase: COPRO5265_0668, COPRO5265_0860.
4. D-Fructose 1,6-bisphosphate <=> Glycerone phosphate + D-Glyceraldehyde 3-phosphate (R01068, EC 4.1.2.13). Catalysed by fructose-bisphosphate aldolase, class II: kbaY (COPRO5265_0247).
5. Glycerone phosphate <=> D-Glyceraldehyde 3-phosphate. D-Glyceraldehyde 3-phosphate <=> Glycerone phosphate (R01015, EC 5.3.1.1). Catalysed by triosephosphate isomerase (TIM): COPRO5265_0730.
6. D-Glyceraldehyde 3-phosphate <=> 3-Phospho-D-glyceroyl phosphate. D-Glyceraldehyde 3-phosphate + Orthophosphate + NAD+ <=> 3-Phospho-D-glyceroyl phosphate + NADH + H+ (R01061, EC 1.2.1.12). Catalysed by glyceraldehyde 3-phosphate dehydrogenase (phosphorylating): COPRO5265_0728.
7. 3-Phospho-D-glyceroyl phosphate <=> 3-Phospho-D-glycerate. ATP + 3-Phospho-D-glycerate <=> ADP + 3-Phospho-D-glyceroyl phosphate (R01512, EC 2.7.2.3). Catalysed by phosphoglycerate kinase: pgk (COPRO5265_0729).
8. 3-Phospho-D-glycerate <=> 2-Phospho-D-glycerate. 2-Phospho-D-glycerate <=> 3-Phospho-D-glycerate (R01518, EC 5.4.2.11). Catalysed by 2,3-bisphosphoglycerate-dependent phosphoglycerate mutase: gpmA (COPRO5265_0439).
9. 2-Phospho-D-glycerate <=> Phosphoenolpyruvate. 2-Phospho-D-glycerate <=> Phosphoenolpyruvate + H2O (R00658, EC 4.2.1.11). Catalysed by enolase 1/2/3: eno (COPRO5265_1076).
10. Phosphoenolpyruvate => Pyruvate. ATP + Pyruvate <=> ADP + Phosphoenolpyruvate (R00200, EC 2.7.1.40). Catalysed by pyruvate kinase: COPRO5265_0870.

Reaction sequence 2:
1. D-Fructose 6-phosphate + D-Glyceraldehyde 3-phosphate <=> D-Erythrose 4-phosphate + D-Xylulose 5-phosphate (R01067, EC 2.2.1.1). Catalysed by transketolase: COPRO5265_0387.
2. D-Erythrose 4-phosphate + D-Fructose 6-phosphate <=> Sedoheptulose 7-phosphate + D-Glyceraldehyde 3-phosphate. Sedoheptulose 7-phosphate + D-Glyceraldehyde 3-phosphate <=> D-Erythrose 4-phosphate + D-Fructose 6-phosphate (R08575, EC 2.2.1.2). Catalysed by transaldolase: COPRO5265_1242.
3. Sedoheptulose 7-phosphate + D-Glyceraldehyde 3-phosphate <=> D-Ribose 5-phosphate + D-Xylulose 5-phosphate (R01641, EC 2.2.1.1). Catalysed by transketolase: COPRO5265_0387.
4. D-Xylulose 5-phosphate <=> D-Ribulose 5-phosphate. D-Ribulose 5-phosphate <=> D-Xylulose 5-phosphate (R01529, EC 5.1.3.1). Catalysed by ribulose-phosphate 3-epimerase: COPRO5265_0366.
5. D-Ribulose 5-phosphate <=> D-Ribose 5-phosphate. D-Ribose 5-phosphate <=> D-Ribulose 5-phosphate (R01056, EC 5.3.1.6). Catalysed by ribose 5-phosphate isomerase B: COPRO5265_0714.

Reaction sequence 3:
1. Glycine + Lipoylprotein <=> [Protein]-S8-aminomethyldihydrolipoyllysine + CO2 (R03425, EC 1.4.4.2). Catalysed by glycine cleavage system P protein (glycine dehydrogenase) subunit 1: COPRO5265_1070; glycine cleavage system P protein (glycine dehydrogenase) subunit 2: COPRO5265_1069.
2. [Protein]-S8-aminomethyldihydrolipoyllysine + Tetrahydrofolate <=> Dihydrolipoylprotein + 5,10-Methylenetetrahydrofolate + Ammonia (R04125, EC 2.1.2.10). Catalysed by glycine cleavage system T protein (aminomethyltransferase): COPRO5265_1071.
3. Dihydrolipoylprotein => Lipoylprotein. Dihydrolipoylprotein + NAD+ <=> Lipoylprotein + NADH + H+ (R03815, EC 1.8.1.4). Catalysed by dihydrolipoyl dehydrogenase: COPRO5265_1188.
4. From the substrate of step 2: Glycine + Tetrahydrofolate => Ammonia + 5,10-Methylenetetrahydrofolate. Glycine + Tetrahydrofolate + NAD+ <=> 5,10-Methylenetetrahydrofolate + Ammonia + CO2 + NADH + H+ (R01221, EC 1.4.1.27). Catalysed by glycine cleavage system P protein (glycine dehydrogenase) subunit 1: COPRO5265_1070; glycine cleavage system P protein (glycine dehydrogenase) subunit 2: COPRO5265_1069; dihydrolipoyl dehydrogenase: COPRO5265_1188; glycine cleavage system T protein (aminomethyltransferase): COPRO5265_1071; glycine cleavage system H protein: COPRO5265_0831.

Reaction sequence 4:
1. L-Serine => O-Acetyl-L-serine. L-Serine + Acetyl-CoA <=> O-Acetyl-L-serine + CoA (R00586, EC 2.3.1.30). Catalysed by serine O-acetyltransferase: COPRO5265_0054.
2. O-Acetyl-L-serine + Hydrogen sulfide => L-Cysteine. O-Acetyl-L-serine + Hydrogen sulfide <=> L-Cysteine + Acetate (R00897, EC 2.5.1.47). Catalysed by cysteine synthase: COPRO5265_0055.

Reaction sequence 5 (genes listed for only part of it):
1. Propanoyl-CoA => (S)-Methylmalonyl-CoA. Reaction R01859. No gene is listed for this step.
2. (S)-Methylmalonyl-CoA => (R)-Methylmalonyl-CoA. (R)-Methylmalonyl-CoA <=> (S)-Methylmalonyl-CoA (R02765, EC 5.1.99.1). Catalysed by methylmalonyl-CoA/ethylmalonyl-CoA epimerase: COPRO5265_0911.
3. (R)-Methylmalonyl-CoA <=> Succinyl-CoA (R00833, EC 5.4.99.2). Catalysed by methylmalonyl-CoA mutase, N-terminal domain: COPRO5265_0914; methylmalonyl-CoA mutase, C-terminal domain: COPRO5265_0913.

Further reactions:
* Fumarate <=> (S)-Malate. (S)-Malate <=> Fumarate + H2O (R01082, EC 4.2.1.2). Catalysed by fumarate hydratase subunit alpha: COPRO5265_0874; fumarate hydratase subunit beta: COPRO5265_0873.
* Acetoacetyl-CoA <=> Acetyl-CoA. 2 Acetyl-CoA <=> CoA + Acetoacetyl-CoA (R00238, EC 2.3.1.9). Catalysed by acetyl-CoA C-acetyltransferase: COPRO5265_1386.
* Acetyl-CoA <=> Pyruvate. 2 Reduced ferredoxin + Acetyl-CoA + CO2 + 2 H+ <=> 2 Oxidized ferredoxin + Pyruvate + CoA (R01196, EC 1.2.7.1, 1.2.7.11). Catalysed by pyruvate ferredoxin oxidoreductase alpha subunit: porA (COPRO5265_1197); pyruvate ferredoxin oxidoreductase beta subunit: COPRO5265_1196; pyruvate ferredoxin oxidoreductase delta subunit: COPRO5265_1198; pyruvate ferredoxin oxidoreductase gamma subunit: COPRO5265_1199; 2-oxoglutarate/2-oxoacid ferredoxin oxidoreductase subunit alpha: COPRO5265_0785, COPRO5265_1079, COPRO5265_1512; 2-oxoglutarate/2-oxoacid ferredoxin oxidoreductase subunit beta: COPRO5265_0786, COPRO5265_1078, COPRO5265_1513.
* (2S)-Ethylmalonyl-CoA <=> (2R)-Ethylmalonyl-CoA (R09979, EC 5.1.99.1). Catalysed by methylmalonyl-CoA/ethylmalonyl-CoA epimerase: COPRO5265_0911.
* D-Erythrose 4-phosphate + Glycerone phosphate => Sedoheptulose 1,7-bisphosphate. Sedoheptulose 1,7-bisphosphate <=> Glycerone phosphate + D-Erythrose 4-phosphate (R01829, EC 4.1.2.13). Catalysed by fructose-bisphosphate aldolase, class II: kbaY.
* Pyruvate => Phosphoenolpyruvate. ATP + Pyruvate + Orthophosphate <=> AMP + Phosphoenolpyruvate + Diphosphate (R00206, EC 2.7.9.1). Catalysed by pyruvate, orthophosphate dikinase: COPRO5265_0495.
* Pyruvate => Oxaloacetate. ATP + Pyruvate + HCO3- <=> ADP + Orthophosphate + Oxaloacetate (R00344, EC 6.4.1.1). Catalysed by pyruvate carboxylase subunit B: COPRO5265_0414.
* Succinyl-CoA <=> 2-Oxoglutarate. 2 Reduced ferredoxin + Succinyl-CoA + CO2 + 2 H+ <=> 2 Oxidized ferredoxin + 2-Oxoglutarate + CoA (R01197, EC 1.2.7.11, 1.2.7.3). Catalysed by 2-oxoglutarate/2-oxoacid ferredoxin oxidoreductase subunit alpha: COPRO5265_0785, COPRO5265_1079, COPRO5265_1512; 2-oxoglutarate/2-oxoacid ferredoxin oxidoreductase subunit beta: COPRO5265_0786, COPRO5265_1078, COPRO5265_1513; 2-oxoglutarate ferredoxin oxidoreductase subunit delta: COPRO5265_0784, COPRO5265_1080; 2-oxoglutarate ferredoxin oxidoreductase subunit gamma: COPRO5265_0787, COPRO5265_1077.
* Glyoxylate + L-Glutamate => 2-Oxoglutarate + Glycine. Glycine + 2-Oxoglutarate <=> Glyoxylate + L-Glutamate (R00372, EC 2.6.1.44). Catalysed by alanine-glyoxylate transaminase / serine-glyoxylate transaminase / serine-pyruvate transaminase: COPRO5265_1352.
* Glyoxylate => Glycine. L-Alanine + Glyoxylate <=> Pyruvate + Glycine (R00369, EC 2.6.1.44). Catalysed by alanine-glyoxylate transaminase / serine-glyoxylate transaminase / serine-pyruvate transaminase: COPRO5265_1352.
* Glycine => L-Serine. 5,10-Methylenetetrahydrofolate + Glycine + H2O <=> Tetrahydrofolate + L-Serine (R00945, EC 2.1.2.1). Catalysed by glycine hydroxymethyltransferase: COPRO5265_0715.
* L-Serine + Glyoxylate <=> Hydroxypyruvate + Glycine (R00588, EC 2.6.1.45). Catalysed by alanine-glyoxylate transaminase / serine-glyoxylate transaminase / serine-pyruvate transaminase: COPRO5265_1352.
* (S)-Malate <=> Pyruvate. (S)-Malate + NAD+ <=> Pyruvate + CO2 + NADH + H+ (R00214, EC 1.1.1.38). Catalysed by malate dehydrogenase (oxaloacetate-decarboxylating): COPRO5265_0583.
* Acetate <=> Acetyl phosphate. ATP + Acetate <=> ADP + Acetyl phosphate (R00315, EC 2.7.2.1). Catalysed by acetate kinase: COPRO5265_0498.
* CO2 <=> CO. CO + H2O + 2 Oxidized ferredoxin <=> CO2 + 2 Reduced ferredoxin + 2 H+ (R07157, EC 1.2.7.4). Catalysed by anaerobic carbon-monoxide dehydrogenase iron sulfur subunit: COPRO5265_1587.
* Formate + Tetrahydrofolate => 10-Formyltetrahydrofolate. Tetrahydrofolate + Formate + ATP <=> ADP + Orthophosphate + 10-Formyltetrahydrofolate (R00943, EC 6.3.4.3). Catalysed by formate--tetrahydrofolate ligase: COPRO5265_1033.
* 10-Formyltetrahydrofolate => 5,10-Methenyltetrahydrofolate. 5,10-Methenyltetrahydrofolate + H2O <=> 10-Formyltetrahydrofolate + H+ (R01655, EC 3.5.4.9). Catalysed by methylenetetrahydrofolate dehydrogenase (NADP+) / methenyltetrahydrofolate cyclohydrolase: COPRO5265_1066.
* 5,10-Methenyltetrahydrofolate => 5,10-Methylenetetrahydrofolate. 5,10-Methylenetetrahydrofolate + NADP+ <=> 5,10-Methenyltetrahydrofolate + NADPH (R01220, EC 1.5.1.5). Catalysed by methylenetetrahydrofolate dehydrogenase (NADP+) / methenyltetrahydrofolate cyclohydrolase: COPRO5265_1066.
* 5,10-Methylenetetrahydrofolate => 5-Methyltetrahydrofolate. 5-Methyltetrahydrofolate + NAD+ <=> 5,10-Methylenetetrahydrofolate + NADH + H+ (R07168, EC 1.5.1.54). Catalysed by methylenetetrahydrofolate reductase (NADH): COPRO5265_0018.
* Oxaloacetate => Phosphoenolpyruvate. ATP + Oxaloacetate <=> ADP + Phosphoenolpyruvate + CO2 (R00341, EC 4.1.1.49). Catalysed by phosphoenolpyruvate carboxykinase (ATP): COPRO5265_0282.
* D-Ribose 5-phosphate <=> 5-Phospho-alpha-D-ribose 1-diphosphate. ATP + D-Ribose 5-phosphate <=> AMP + 5-Phospho-alpha-D-ribose 1-diphosphate (R01049, EC 2.7.6.1). Catalysed by ribose-phosphate pyrophosphokinase: COPRO5265_0759.
* D-Glyceraldehyde => D-Glycerate. D-Glyceraldehyde + H2O + Oxidized ferredoxin <=> D-Glycerate + H+ + Reduced ferredoxin (R08571, EC 1.2.7.5). Catalysed by aldehyde:ferredoxin oxidoreductase: COPRO5265_0059, COPRO5265_0137, COPRO5265_1387, COPRO5265_1588.
* Pyruvate => Acetyl-CoA. Pyruvate + CoA + NAD+ <=> Acetyl-CoA + CO2 + NADH + H+ (R00209, EC 1.2.1.104). Catalysed by dihydrolipoyl dehydrogenase: COPRO5265_1188.
* 2-Oxoglutarate => Succinyl-CoA. 2-Oxoglutarate + CoA + NAD+ <=> Succinyl-CoA + CO2 + NADH + H+ (R08549, EC 1.2.1.105). Catalysed by dihydrolipoyl dehydrogenase: COPRO5265_1188.
* alpha-D-Glucose 6-phosphate <=> beta-D-Fructose 6-phosphate (R02740, EC 5.3.1.9). Catalysed by glucose/mannose-6-phosphate isomerase: COPRO5265_1302.
* Ammonia => Carbamoyl phosphate. ATP + Ammonia + HCO3- <=> ADP + Carbamoyl phosphate + H2O (R00150, EC 2.7.2.2). Catalysed by carbamate kinase: COPRO5265_1087.
* Formamide => Formate + Ammonia. Formamide + H2O <=> Formate + Ammonia (R00524, EC 3.5.1.49). Catalysed by formamidase: COPRO5265_0613.

This pathway is Carbon metabolism - Coprothermobacter proteolyticus.
KEGG pathway cpo01200
Class: Pathway map

Carbon metabolism is the most basic aspect of life. This map presents an overall view of central carbon metabolism, where the number of carbons is shown for each compound denoted by a circle, excluding a cofactor (CoA, CoM, THF, or THMPT) that is replaced by an asterisk. The map contains carbon utilization pathways of glycolysis (map00010), pentose phosphate pathway (map00030), and citrate cycle (map00020), and six known carbon fixation pathways (map00710 and map00720) as well as some pathways of methane metabolism (map00680). The six carbon fixation pathways are: (1) reductive pentose phosphate cycle (Calvin cycle) in plants and cyanobacteria that perform oxygenic photosynthesis, (2) reductive citrate cycle in photosynthetic green sulfur bacteria and some chemolithoautotrophs, (3) 3-hydroxypropionate bi-cycle in photosynthetic green nonsulfur bacteria, two variants of 4-hydroxybutyrate pathways in Crenarchaeota called (4) hydroxypropionate-hydroxybutyrate cycle and (5) dicarboxylate-hydroxybutyrate cycle, and (6) reductive acetyl-CoA pathway in methanogenic bacteria.

Modules complete in this genome:
* Cysteine biosynthesis, serine => cysteine (M00021)
* Glycolysis, core module involving three-carbon compounds (M00002)
* PRPP biosynthesis, ribose-5P => PRPP (M00005)
* Glycolysis (Embden-Meyerhof pathway), glucose => pyruvate (M00001)
* Pentose phosphate pathway, non-oxidative phase, fructose-6P => ribose-5P (M00007)
* Glycine cleavage system (M00621)
* Pyruvate oxidation, pyruvate => acetyl-CoA (M00307)
